Cofactor and Prosthetic Group Biosynthesis in an organism or community that the file does not name
Subsystem of B_animalis_subsp_lactis_BI_07 (behzadk/ParaGEM), a genome-scale metabolic model of an organism or community that the file does not name. It holds 61 reactions and 36 genes.
The model file names no subsystems; reactions are grouped by the subsystem or pathway that their identifiers have in BiGG, VMH, KEGG or MetaCyc, so a group may be only a fragment of its pathway.

reaction | equation | compartment | EC | gene rule | PMID
Dihydrofolate synthase | ATP + Dihydropteroate + L-Glutamate → ADP + 7,8-Dihydrofolate + H+ + Phosphate | cytosol | 6.3.2.17 | AFJ18476_1 | -
Dihydrofolate reductase | 7,8-Dihydrofolate + H+ + NADPH ⇌ NADP+ + 5,6,7,8-Tetrahydrofolate | cytosol | 1.5.1.3 | AFJ17778_1 | -
1-deoxy-D-xylulose 5-phosphate synthase | Glyceraldehyde 3-phosphate + H+ + Pyruvate → CO2 + 1-deoxy-D-xylulose 5-phosphate | cytosol | 2.2.1.7 | AFJ17909_1 | -
1-deoxy-D-xylulose reductoisomerase | 1-deoxy-D-xylulose 5-phosphate + H+ + NADPH → 2-C-methyl-D-erythritol 4-phosphate + NADP+ | cytosol | 1.1.1.267 | AFJ18561_1 | -
2-C-methyl-D-erythritol 4-phosphate cytidylyltransferase | 2-C-methyl-D-erythritol 4-phosphate + CTP + H+ → 4-(cytidine 5'-diphospho)-2-C-methyl-D-erythritol + Diphosphate | cytosol | 2.7.7.60 | AFJ17656_1 | -
4-(cytidine 5'-diphospho)-2-C-methyl-D-erythritol kinase | 4-(cytidine 5'-diphospho)-2-C-methyl-D-erythritol + ATP → 2-phospho-4-(cytidine 5'-diphospho)-2-C-methyl-D-erythritol + ADP + H+ | cytosol | 2.7.1.148 | AFJ18904_1 | -
2-C-methyl-D-erythritol 2,4-cyclodiphosphate synthase | 2-phospho-4-(cytidine 5'-diphospho)-2-C-methyl-D-erythritol → 2-C-methyl-D-erythritol 2,4-cyclodiphosphate + CMP | cytosol | 4.6.1.12 | AFJ18299_1 | -
2C-methyl-D-erythritol 2,4 cyclodiphosphate dehydratase | 2-C-methyl-D-erythritol 2,4-cyclodiphosphate + NADH → 1-hydroxy-2-methyl-2-(E)-butenyl 4-diphosphate + H2O + NAD+ | cytosol | - | AFJ18560_1 | -
1-hydroxy-2-methyl-2-(E)-butenyl 4-diphosphate reductase (dmpp) | H+ + 1-hydroxy-2-methyl-2-(E)-butenyl 4-diphosphate + NADH → Dimethylallyl diphosphate + H2O + NAD+ | cytosol | 1.17.1.2 | AFJ18294_1 or AFJ18470_1 | -
Dimethylallyltranstransferase | Dimethylallyl diphosphate + Isopentenyl diphosphate → Geranyl diphosphate + Diphosphate | cytosol | 2.5.1.1 | AFJ18410_1 | -
Geranyltranstransferase | Geranyl diphosphate + Isopentenyl diphosphate → Farnesyl diphosphate + Diphosphate | cytosol | 2.5.1.10 | AFJ18410_1 | -
Octaprenyl pyrophosphate synthase | Farnesyl diphosphate + 5 Isopentenyl diphosphate → All-trans-Octaprenyl diphosphate + 5 Diphosphate | cytosol | 2.5.1.90 | AFJ18410_1 | -
1,4-dihydroxy-2-naphthoate octaprenyltransferase | 1,4-Dihydroxy-2-naphthoate + All-trans-Octaprenyl diphosphate → 2-Demethylmenaquinone 8 + CO2 + H+ + Diphosphate | cytosol | - | AFJ17764_1 | -
1-hydroxy-2-methyl-2-(E)-butenyl 4-diphosphate reductase (ipdp) | H+ + 1-hydroxy-2-methyl-2-(E)-butenyl 4-diphosphate + NADH → H2O + Isopentenyl diphosphate + NAD+ | cytosol | 1.17.1.2 | AFJ18294_1 or AFJ18470_1 | -
Thiazole phosphate synthesis | ATP + L-Cysteine + 1-deoxy-D-xylulose 5-phosphate + L-Tyrosine → 4-Methyl-5-(2-phosphoethyl)-thiazole + L-Alanine + AMP + CO2 + H+ + H2O + Diphosphate + 4-Hydroxy-benzyl alcohol | cytosol | - | - | -
Thiamine-phosphate diphosphorylase | 2-Methyl-4-amino-5-hydroxymethylpyrimidine diphosphate + 4-Methyl-5-(2-phosphoethyl)-thiazole + H+ → Diphosphate + Thiamin monophosphate | cytosol | 2.5.1.3 | AFJ18548_1 | -
Thiamine-phosphate kinase | ATP + Thiamin monophosphate → ADP + Thiamine diphosphate | cytosol | 2.7.4.16 | - | -
Acidphosphatase | 2 H2O + Thiamine diphosphate → H+ + 2 Phosphate + Thiamin | cytosol | 3.1.3.2 | - | -
Thiamine kinase | ATP + Thiamin → ADP + H+ + Thiamin monophosphate | cytosol | 2.7.1.89 | - | -
Erythrose 4-phosphate dehydrogenase | D-Erythrose 4-phosphate + H2O + NAD+ ⇌ 4-Phospho-D-erythronate + 2 H+ + NADH | cytosol | 1.2.1.72 | - | -
Erythronate 4-phosphate (4per) dehydrogenase | 4-Phospho-D-erythronate + NAD+ ⇌ H+ + NADH + 2-Oxo-3-hydroxy-4-phosphobutanoate | cytosol | 1.1.1.290 | - | -
O-Phospho-4-hydroxy-L-threonine:2-oxoglutarate aminotransferase | L-Glutamate + 2-Oxo-3-hydroxy-4-phosphobutanoate ⇌ 2-Oxoglutarate + O-Phospho-4-hydroxy-L-threonine | cytosol | 2.6.1.52 | AFJ17772_1 | -
4-Hydroxy-L-threonine synthase | H2O + O-Phospho-4-hydroxy-L-threonine → 4-Hydroxy-L-threonine + Phosphate | cytosol | 4.2.3.1 | AFJ18059_1 | -
4-Hydroxy-L-threonine kinase | 4-Hydroxy-L-threonine + ATP → ADP + H+ + O-Phospho-4-hydroxy-L-threonine | cytosol | 2.7.1 | - | -
FAD reductase | FAD + H+ + NADH → FADH2 + NAD+ | cytosol | 1.5.1.45 | AFJ18547_1 | -
GTP cyclohydrolase I | GTP + H2O → 2-Amino-4-hydroxy-6-(erythro-1,2,3-trihydroxypropyl)dihydropteridine triphosphate + Formate + H+ | cytosol | 3.5.4.16 | - | -
Dihydroneopterin triphosphate pyrophosphatase | 2-Amino-4-hydroxy-6-(erythro-1,2,3-trihydroxypropyl)dihydropteridine triphosphate + H2O → Dihydroneopterin monophosphate + H+ + Diphosphate | cytosol | 3.6.1.67 | AFJ17886_1 or AFJ17896_1 or AFJ18180_1 | -
Dihydroneopterin monophosphate dephosphorylase | Dihydroneopterin monophosphate + H2O → Dihydroneopterin + Phosphate | cytosol | 3.6.1.- | AFJ17886_1 | -
GTP diphosphokinase | ATP + GTP → AMP + Guanosine 3'-diphosphate 5'-triphosphate + H+ | cytosol | 2.7.6.5 | AFJ18396_1 or AFJ18426_1 | -
Guanosine 3'-diphosphate 5'-triphosphate 3'-diphosphatase | Guanosine 3'-diphosphate 5'-triphosphate + H2O → GTP + Diphosphate | cytosol | 3.1.7.2 | - | -
Hydroxyethylthiazole kinase | 4-Methyl-5-(2-hydroxyethyl)-thiazole + ATP → 4-Methyl-5-(2-phosphoethyl)-thiazole + ADP + H+ | cytosol | 2.7.1.50 | AFJ18547_1 | -
Hydroxymethylpyrimidine kinase (ATP) | 4-Amino-5-hydroxymethyl-2-methylpyrimidine + ATP → 4-Amino-2-methyl-5-phosphomethylpyrimidine + ADP + H+ | cytosol | 2.7.1.49 | AFJ18371_1 or AFJ18548_1 | -
Phosphomethylpyrimidine kinase | 4-Amino-2-methyl-5-phosphomethylpyrimidine + ATP → 2-Methyl-4-amino-5-hydroxymethylpyrimidine diphosphate + ADP | cytosol | 2.7.4.7 | AFJ18548_1 | -
3-methyl-2-oxobutanoate hydroxymethyltransferase | 3-Methyl-2-oxobutanoate + H2O + 5,10-Methylenetetrahydrofolate → 2-Dehydropantoate + 5,6,7,8-Tetrahydrofolate | cytosol | 2.1.2.11 | - | -
2-dehydropantoate 2-reductase | 2-Dehydropantoate + H+ + NADPH → NADP+ + (R)-Pantoate | cytosol | 1.1.1.169 | AFJ17465_1 or AFJ18586_1 | -
Pantothenate synthase | Beta-Alanine + ATP + (R)-Pantoate → AMP + H+ + (R)-Pantothenate + Diphosphate | cytosol | 6.3.2.1 | AFJ18123_1 | -
Pantothenate kinase | ATP + (R)-Pantothenate → D-4'-Phosphopantothenate + ADP + H+ | cytosol | 2.7.1.33 | AFJ17878_1 | -
NAD diphosphatase | H2O + NAD+ → AMP + 2 H+ + NMN | cytosol | 3.6.1.9 | AFJ18018_1 or AFJ18675_1 | -
Nicotinamide-nucleotide adenylyltransferase | ATP + H+ + NMN → NAD+ + Diphosphate | cytosol | 2.7.7.18 | - | -
NAD kinase | ATP + NAD+ → ADP + H+ + NADP+ | cytosol | 2.7.1.23 | AFJ18056_1 | -
NAD synthase (nh3) | ATP + Deamino-NAD+ + Ammonium → AMP + H+ + NAD+ + Diphosphate | cytosol | 6.3.1.5 | AFJ18390_1 or AFJ18872_1 | -
Nicotinic acid mononucleotide pyrophosphorylase | ATP + H2O + Nicotinate + 5-Phospho-alpha-D-ribose 1-diphosphate → ADP + Nicotinate D-ribonucleotide + Phosphate + Diphosphate | cytosol | 6.3.4.21 | AFJ17605_1 | -
Phosphopantothenoylcysteine decarboxylase | N-((R)-4-Phosphopantothenoyl)-L-cysteine + H+ → CO2 + Pantetheine 4'-phosphate | cytosol | 4.1.1.36 | - | -
Pantetheine-phosphate adenylyltransferase | ATP + H+ + Pantetheine 4'-phosphate → Dephospho-CoA + Diphosphate | cytosol | 2.7.7.3 | AFJ17602_1 | -
Dephospho-CoA kinase | ATP + Dephospho-CoA → ADP + CoA + H+ | cytosol | 2.7.1.24 | AFJ18293_1 | -
Riboflavin kinase | ATP + Riboflavin → ADP + FMN + H+ | cytosol | 2.7.1.26 | AFJ17737_1 | -
FMN adenylyltransferase | ATP + FMN + H+ → FAD + Diphosphate | cytosol | 2.7.7.2 | AFJ17737_1 | -
FMN reductase | FMN + H+ + NADH → Reduced FMN + NAD+ | cytosol | 1.5.1.42 | AFJ18664_1 | -
Ribosylnicotinamide kinase | ATP + N Ribosylnicotinamide C11H15N2O5 → ADP + H+ + NMN | cytosol | 2.7.1.22 | - | -
Aspartate 1-decarboxylase | L-Aspartate + H+ → Beta-Alanine + CO2 | cytosol | 4.1.1.15 | - | -
Isochorismate synthase | Chorismate ⇌ Isochorismate | cytosol | 5.4.4.2 | - | -
NAD diphosphatase (extracellular) | H2O + NAD+ → AMP + 2 H+ + NMN | extracellular space | 3.6.1.9 | - | -
O-succinylbenzoate-CoA synthase | 2-Succinyl-6-hydroxy-2,4-cyclohexadiene-1-carboxylate → H2O + O-Succinylbenzoate | cytosol | 4.2.1.113 | - | -
O-succinylbenzoate-CoA ligase | ATP + CoA + O-Succinylbenzoate → AMP + Diphosphate + O-Succinylbenzoyl-CoA | cytosol | 6.2.1.26 | - | -
Naphthoate synthase | O-Succinylbenzoyl-CoA → CoA + 1,4-Dihydroxy-2-naphthoate | cytosol | 4.1.3.36 | - | -
Hypothetical enyme | H2O + Pyridoxamine 5'-phosphate → Phosphate + Pyridoxamine | cytosol | 3.1.3.74 | - | -
Pyridoxamine kinase | ATP + Pyridoxamine → ADP + H+ + Pyridoxamine 5'-phosphate | cytosol | 2.7.1.35 | AFJ18371_1 | -
Pyridoxine 5-phosphate phosphatase | H2O + Pyridoxine 5'-phosphate → Phosphate + Pyridoxine | cytosol | 3.1.3.74 | - | -
Pyridoxine kinase | ATP + Pyridoxine → ADP + H+ + Pyridoxine 5'-phosphate | cytosol | 2.7.1.35 | AFJ18371_1 | -
Pyridoxal kinase | ATP + Pyridoxal → ADP + H+ + Pyridoxal 5'-phosphate | cytosol | 2.7.1.35 | AFJ18371_1 | -
Pyridoxal 5-phosphate phosphatase | H2O + Pyridoxal 5'-phosphate → Phosphate + Pyridoxal | cytosol | 3.1.3.74 | - | -